formaldehyde assimilation III (dihydroxyacetone cycle) in an organism or community that the file does not name
Subsystem of filtered-Reactions.tbl (DriesClose/Validation-PaRMMoSaHN), a genome-scale metabolic model of an organism or community that the file does not name. It holds 25 reactions and 9 genes.

1. D-Fructose-1,6-bisphosphate 1-phosphohydrolase (rxn00549_c0), EC 3.1.3.11
   H2O + D-fructose-1,6-bisphosphate → Phosphate + D-fructose-6-phosphate  (cytosol)
   Genes: EABAIN_01480

2. D-Fructose 6-phosphate:D-glyceraldehyde-3-phosphate glycolaldehyde transferase (rxn00785_c0), EC 2.2.1.1
   D-fructose-6-phosphate + Glyceraldehyde3-phosphate ⇌ D-Xylulose5-phosphate + D-Erythrose4-phosphate  (cytosol)
   Genes: EABAIN_08755

3. D-Xylulose-5-phosphate:formaldehyde glycolaldehydetransferase (rxn01048_c0), EC 2.2.1.3
   D-Xylulose5-phosphate + Formaldehyde → Glycerone + Glyceraldehyde3-phosphate  (cytosol)
   Genes: EABAIN_08755

4. D-glyceraldehyde-3-phosphate aldose-ketose-isomerase (rxn00747_c0), EC 5.3.1.1
   Glyceraldehyde3-phosphate ⇌ Glycerone-phosphate  (cytosol)
   Genes: EABAIN_06045

5. D-fructose-1,6-bisphosphate D-glyceraldehyde-3-phosphate-lyase (glycerone-phosphate-forming) (rxn00786_c0), EC 4.1.2.13, 4.1.2.7
   D-fructose-1,6-bisphosphate ⇌ Glycerone-phosphate + Glyceraldehyde3-phosphate  (cytosol)
   Genes: EABAIN_10665

6. Sedoheptulose 1,7-bisphosphate D-glyceraldehyde-3-phosphate-lyase (rxn01334_c0), EC 4.1.2.13, 4.1.2.7
   Sedoheptulose 1,7-bisphosphate ⇌ Glycerone-phosphate + D-Erythrose4-phosphate  (cytosol)
   Genes: EABAIN_10665

7. D-Fructose 1-phosphate D-glyceraldehyde-3-phosphate-lyase (rxn01870_c0), EC 4.1.2.13, 4.1.2.7
   D-fructose-1-phosphate ⇌ Glycerone-phosphate + D-Glyceraldehyde  (cytosol)
   Genes: EABAIN_10665

8. beta-D-fructose-1,6-bisphosphate D-glyceraldehyde-3-phosphate-lyase (glycerone-phosphate-forming) (rxn15116_c0), EC 4.1.2.13, 4.1.2.7
   1,6-di-O-phosphonato-beta-D-fructofuranose ⇌ Glycerone-phosphate + Glyceraldehyde3-phosphate  (cytosol)
   Genes: EABAIN_10665

9. D-Glyceraldehyde-3-phosphate:NAD+ oxidoreductase(phosphorylating) (rxn00781_c0), EC 1.2.1.12
   Phosphate + NAD + Glyceraldehyde3-phosphate ⇌ H+ + NADH + 1,3-Bisphospho-D-glycerate  (cytosol)
   Genes: EABAIN_02735 or EABAIN_12315

10. ATP:3-phospho-D-glycerate 1-phosphotransferase (rxn01100_c0), EC 2.7.2.3
   ATP + 3-Phosphoglycerate ⇌ ADP + 1,3-Bisphospho-D-glycerate  (cytosol)
   Genes: EABAIN_01415

11. Sedoheptulose-7-phosphate:D-glyceraldehyde-3-phosphate glycolaldehyde transferase (rxn01200_c0), EC 2.2.1.1
   Glyceraldehyde3-phosphate + Sedoheptulose7-phosphate ⇌ ribose-5-phosphate + D-Xylulose5-phosphate  (cytosol)
   Genes: EABAIN_08755

12. D-ribose-5-phosphate aldose-ketose-isomerase (rxn00777_c0), EC 5.3.1.6
   ribose-5-phosphate ⇌ D-Ribulose5-phosphate  (cytosol)
   Genes: EABAIN_12250

13. D-Ribulose-5-phosphate 3-epimerase (rxn01116_c0), EC 5.1.3.1
   D-Ribulose5-phosphate ⇌ D-Xylulose5-phosphate  (cytosol)
   Genes: EABAIN_10800

14. D-xylulose-5-phosphate:thiamin diphosphate glycolaldehydetransferase (rxn04676_c0), EC 2.2.1.1
   TPP + D-Xylulose5-phosphate ⇌ Glyceraldehyde3-phosphate + 2-(1,2-Dihydroxyethyl)-TPP  (cytosol)
   Genes: EABAIN_08755

15. Sedoheptulose-7-phosphate:D-glyceraldehyde-3-phosphate glycolaldehyde transferase (rxn15228_c0), EC 2.2.1.1
   Glyceraldehyde3-phosphate + Sedoheptulose7-phosphate ⇌ D-Xylulose5-phosphate + alpha-D-Ribose 5-phosphate  (cytosol)
   Genes: EABAIN_08755

16. beta-D-Fructose 6-phosphate:D-glyceraldehyde-3-phosphate glycolaldehyde transferase (rxn15271_c0), EC 2.2.1.1
   Glyceraldehyde3-phosphate + 6-O-phosphonato-beta-D-fructofuranose ⇌ D-Xylulose5-phosphate + D-Erythrose4-phosphate  (cytosol)
   Genes: EABAIN_08755

17. D-ribose-5-phosphate aldose-ketose-isomerase (rxn15114_c0), EC 5.3.1.6
   alpha-D-Ribose 5-phosphate ⇌ D-Ribulose5-phosphate  (cytosol)
   Genes: EABAIN_12250

18. sedoheptulose-7-phosphate:D-glyceraldehyde-3-phosphate glycolaldehydetransferase (rxn15630_c0), EC 2.2.1.1
   Aminofructose 6-phosphate + alpha-D-Ribose 5-phosphate ⇌ Sedoheptulose7-phosphate + Iminoerythrose 4-phosphate  (cytosol)
   Genes: EABAIN_08755

19. sedoheptulose-7-phosphate:D-glyceraldehyde-3-phosphate glycolaldehydetransferase (rxn04443_c0), EC 2.2.1.1
   ribose-5-phosphate + Aminofructose 6-phosphate ⇌ Sedoheptulose7-phosphate + Iminoerythrose 4-phosphate  (cytosol)
   Genes: EABAIN_08755

20. D-Sedoheptulose-7-phosphate:thiamin diphosphate glycolaldehydetransferase (rxn04678_c0), EC 2.2.1.1
   TPP + Sedoheptulose7-phosphate ⇌ ribose-5-phosphate + 2-(1,2-Dihydroxyethyl)-TPP  (cytosol)
   Genes: EABAIN_08755

21. alpha,beta-Dihydroxyethyl-TPP:formaldehyde glycolaldehydetransferase (rxn04677_c0), EC 2.2.1.3
   Formaldehyde + 2-(1,2-Dihydroxyethyl)-TPP → TPP + Glycerone  (cytosol)
   Genes: EABAIN_08755

22. D-Sedoheptulose-7-phosphate:thiamin diphosphate glycolaldehydetransferase (rxn15640_c0), EC 2.2.1.1
   TPP + Sedoheptulose7-phosphate ⇌ 2-(1,2-Dihydroxyethyl)-TPP + alpha-D-Ribose 5-phosphate  (cytosol)
   Genes: EABAIN_08755

23. beta-D-Fructose 1,6-bisphosphate 1-phosphohydrolase (rxn15494_c0), EC 3.1.3.11
   H2O + 1,6-di-O-phosphonato-beta-D-fructofuranose → Phosphate + 6-O-phosphonato-beta-D-fructofuranose  (cytosol)
   Genes: EABAIN_01480

24. Fructose-bisphosphatase (rxn33589_c0), EC 3.1.3.11
   H2O + 1,6-di-O-phosphonato-beta-D-fructofuranose → Phosphate + D-fructose-6-phosphate  (cytosol)
   Genes: EABAIN_01480

25. Ribulose Phosphate 3 Epimerase (rxn33862_c0), EC 5.1.3.1
   L-ribulose-5-phosphate ⇌ L-Xylulose 5-phosphate  (cytosol)
   Genes: EABAIN_10800